One subsystem of AGORA2 Pseudomonas aeruginosa CI27, a genome-scale metabolic model of Pseudomonas aeruginosa CI27, version 2.01: 28 reactions and 35 genes.
Reactions are grouped by the subsystem they have in other AGORA2 strains.

1. S-Adenosyl-L-methionine:zymosterol C-methyltransferase
   S-Adenosyl-L-methionine + zymosterol <=> S-Adenosyl-L-homocysteine + Fecosterol + H+  (cytoplasm)
   Genes: WP_003110588.1 or PACI27_RS01670 or WP_003137049.1

2. S-Adenosyl-L-methionine: Cycloartenol Methyltransferase
   S-Adenosyl-L-methionine + Cycloartenol <=> 24-Methylenecycloartanol + S-Adenosyl-L-homocysteine + H+  (cytoplasm)
   Genes: WP_003110588.1 or PACI27_RS01670 or WP_003137049.1

3. S-Adenosyl-L-methionine:cytochrome-c-L-lysine N6-methyltransferase
   Protein N6,N6-dimethyl-L-lysine + S-Adenosyl-L-methionine <=> Protein N6,N6,N6-trimethyl-L-lysine + S-Adenosyl-L-homocysteine  (cytoplasm)
   Genes: PACI27_RS09730

4. S-Adenosyl-L-methionine:calmodulin-L-lysine N6-methyltransferase
   S-Adenosyl-L-methionine + Calmodulin L-lysine <=> S-Adenosyl-L-homocysteine + Calmodulin N6-methyl-L-lysine + H+  (cytoplasm)
   Genes: PACI27_RS09730

5. S-adenosyl-L-methionine:16-methoxy-2,3-dihydro-3-hydroxytabersonine N-methyltransferase
   16-Methoxy-2,3-dihydro-3-hydroxytabersonine + S-Adenosyl-L-methionine <=> S-Adenosyl-L-homocysteine + Deacetoxyvindoline + H+  (cytoplasm)
   Genes: PACI27_RS18370 or WP_003095147.1 or WP_003087450.1 or PACI27_RS26990

6. S-Adenosyl-L-methionine:5,7,4-trihydroxyflavone 4-O-methyltransferase
   S-Adenosyl-L-methionine + Apigenin <=> Acacetin + S-Adenosyl-L-homocysteine + H+  (cytoplasm)
   Genes: PACI27_RS31195 or WP_003109143.1

7. 2,7-dihydroxy-4-methoxyisoflavanone hydro-lyase
   2,7-Dihydroxy-4-methoxyisoflavanone <=> Formononetin + H2O  (cytoplasm)
   Genes: WP_003110430.1

8. Deoxylimonate A-ring-lactonohydrolase
   Deoxylimonate + H2O <=> Deoxylimononic acid D-ring-lactone + H+  (cytoplasm)
   Genes: PACI27_RS01495 or WP_003137927.1 or PACI27_RS08905

9. hydroxycinnamoyl-CoA:anthocyanidin 3,5-diglucoside 5-O-glucoside-6-O-hydroxycinnamoyltransferase
   Caffeoyl-CoA + Pelargonidin 3,5-di-beta-D-glucoside <=> CoA + H+ + Pelargonidin 3-glucoside 5-caffeoylglucoside  (cytoplasm)
   Genes: PACI27_RS31225

10. hydroxycinnamoyl-CoA:anthocyanidin 3,5-diglucoside 5-O-glucoside-6-O-hydroxycinnamoyltransferase
   Caffeoyl-CoA + Delphinidin 3,5-diglucoside <=> CoA + Delphinidin 3-glucoside 5-caffoyl-glucoside + H+  (cytoplasm)
   Genes: PACI27_RS31225

11. hydroxycinnamoyl-CoA:anthocyanidin 3,5-diglucoside 5-O-glucoside-6-O-hydroxycinnamoyltransferase
   4-coumaroyl-CoA(4-) + Pelargonidin 3,5-di-beta-D-glucoside <=> Pelargonidin 3-O-beta-D-glucoside 5-O-(6-coumaroyl-beta-D-glucoside) + CoA  (cytoplasm)
   Genes: PACI27_RS31225

12. hydroxycinnamoyl-CoA:anthocyanidin 3,5-diglucoside 5-O-glucoside-6-O-hydroxycinnamoyltransferase
   4-coumaroyl-CoA(4-) + Delphinidin 3,5-diglucoside <=> Delphinidin 3-O-beta-D-glucoside 5-O-(6-coumaroyl-beta-D-glucoside) + CoA  (cytoplasm)
   Genes: PACI27_RS31225

13. hydroxycinnamoyl-CoA:anthocyanidin 3,5-diglucoside 5-O-glucoside-6-O-hydroxycinnamoyltransferase
   Caffeoyl-CoA + Cyanin <=> Cyanidin 3-glucoside 5-caffeoylglucoside + CoA + H+  (cytoplasm)
   Genes: PACI27_RS31225

14. hydroxycinnamoyl-CoA:anthocyanidin 3,5-diglucoside 5-O-glucoside-6-O-hydroxycinnamoyltransferase
   4-coumaroyl-CoA(4-) + Cyanin <=> Cyanidin 3-O-beta-D-glucoside 5-O-(6-coumaroyl-beta-D-glucoside) + CoA  (cytoplasm)
   Genes: PACI27_RS31225

15. 2-hydroxy-2,3-dihydrogenistein hydro-lyase (genistein-forming)
   2-Hydroxy-2,3-dihydrogenistein <=> Genistein + H2O  (cytoplasm)
   Genes: WP_003110430.1

16. Kievitone-hydrate hydro-lyase
   Kievitone hydrate <=> H2O + Kievitone  (cytoplasm)
   Genes: PACI27_RS18560 or PACI27_RS17200

17. (R)-limonene,NADPH: oxygen oxidoreductase (6-hydroxylating)
   H+ + (+)-Limonene + NADPH + O2 => H2O + NADP+ + (4S,6R)-trans-Carveol  (cytoplasm)
   Genes: WP_009313857.1

18. Malonyl-CoA:cinnamoyl-CoA malonyltransferase (cyclizing)
   Cinnamoyl-CoA + 2 H+ + 3 Malonyl-CoA <=> 4 CO2 + 4 CoA + Pinosylvin  (cytoplasm)
   Genes: PACI27_RS26495

19. Malonyl-CoA:anthranilate N-malonyltransferase
   anthranilate + Malonyl-CoA <=> CoA + N-Malonylanthranilate  (cytoplasm)
   Genes: PACI27_RS06935 or WP_003092431.1

20. 4-Methylcatechol:oxygen 1,2-oxidoreductase(decyclizing)
   4-Methylcatechol + O2 <=> 3-Methyl-cis,cis-muconate + 2 H+  (cytoplasm)
   Genes: WP_003139114.1 or PACI27_RS13485

21. (R)-mandelate:NAD+ 2-oxidoreductase
   NAD+ + (R)-Mandelate <=> Benzoylformate + H+ + NADH  (cytoplasm)
   Genes: WP_003111187.1 or PACI27_RS09975 or WP_003091393.1 or PACI27_RS08865

22. Feruloyl-CoA:quinate O-(hydroxycinnamoyl)transferase
   Feruloyl-CoA + Quinate <=> CoA + H+ + O-Feruloylquinate  (cytoplasm)
   Genes: PACI27_RS22355

23. quercetin:oxygen 2,3-oxidoreductase (decyclizing)
   O2 + Quercetin <=> 2-Protocatechoylphloroglucinolcarboxylate + carbon monoxide  (cytoplasm)
   Genes: WP_003140488.1 or WP_003139236.1

24. (R)-(+)-Citronellal:NAD+ Oxidoreductase
   H2O + NAD+ + (R)-(+)-Citronellal <=> Citronellate + 2 H+ + NADH  (cytoplasm)
   Genes: PACI27_RS09975 or WP_003111187.1 or WP_003091393.1 or PACI27_RS08865

25. (S)-(-)-Citronellal:NAD+ Oxidoreductase
   H2O + NAD+ + (S)-3,7-Dimethyloct-6-enal <=> Citronellate + 2 H+ + NADH  (cytoplasm)
   Genes: WP_003091393.1 or PACI27_RS08865 or WP_003111187.1 or PACI27_RS09975

26. 2,7,4-trihydroxyisoflavanone hydro-lyase (daidzein-forming)
   2,7,4-Trihydroxyisoflavanone <=> Daidzein + H2O  (cytoplasm)
   Genes: WP_003110430.1

27. thiomorpholine-3-carboxylate:NADP+ 5,6-oxidoreductase
   NADP+ + Thiomorpholine 3-carboxylate <=> 3,4-Dehydrothiomorpholine-3-carboxylate + H+ + NADPH  (cytoplasm)
   Genes: PACI27_RS08120 or WP_003140489.1 or PACI27_RS14320 or WP_003138419.1 or WP_003089470.1

28. thiomorpholine-3-carboxylate:NAD+ 5,6-oxidoreductase
   NAD+ + Thiomorpholine 3-carboxylate <=> 3,4-Dehydrothiomorpholine-3-carboxylate + H+ + NADH  (cytoplasm)
   Genes: PACI27_RS08120 or WP_003140489.1 or PACI27_RS14320 or WP_003138419.1 or WP_003089470.1

Subsystem: Flavonoid, isoflavonoid, and polyphenol metabolism